Nicotinate and nicotinamide metabolism in Chlamydia trachomatis D/SotonD5
Subsystem of Path2Models BMID000000142484, a genome-scale metabolic model of Chlamydia trachomatis D/SotonD5. It holds 4 reactions and 2 genes.
The model assigns no subsystems; reactions are grouped by the KEGG pathway of their KEGG reaction, so a group may be only a fragment of its pathway. Arrows are two-way because the pipeline did not curate directions.

- nicotinate beta-D-ribonucleotide + H2O ⇌ beta-D-ribosylnicotinate + phosphate in the intracellular. Nicotinate D-ribonucleotide phosphohydrolase (EC 3.1.3.5), encoded by SOTOND5_00225. KEGG R03346.
- H2O + NADP(+) ⇌ NAD(+) + phosphate in the intracellular. NADP+ 2'-phosphohydrolase (EC 3.1.3.-), no gene assigned. KEGG R00118.
- H2O + NAD(+) ⇌ 2 H(+) + AMP + beta-nicotinamide D-ribonucleotide in the intracellular. NAD+ phosphohydrolase (EC 3.6.1.22, 3.6.1.9, 6.5.1.2), no gene assigned. KEGG R00103.
- H2O + beta-nicotinamide D-ribonucleotide ⇌ beta-nicotinamide D-riboside + phosphate in the intracellular. Nicotinamide ribonucleotide phosphohydrolase (EC 3.1.3.5), encoded by SOTOND5_00225 or MetaCyc_GJU4_229_MONOMER. KEGG R02323.